Streptococcus_ratti_FA-1_=_DSM_20564_SEED_model (opencobra/COBRA.papers): Riboflavin metabolism
Organism: Streptococcus ratti
8 reactions and 5 genes.
The model file names no subsystems; reactions are grouped by the subsystem or pathway that their identifiers have in BiGG, VMH, KEGG or MetaCyc, so a group may be only a fragment of its pathway.

1. D ribulose 5 phosphate formate lyase L 3 4 dihydroxybutan 2 one 4 phosphate forming, EC 4.1.99.12
   D-Ribulose5-phosphate → Formate + H+ + 3-4-dihydroxy-2-butanone4-phosphate  (cytosol_0)
   Genes: SRA_RS06850 and SRA_RS06850

2. 5 amino 6 D ribitylaminouracil butanedionetransferase, EC 2.5.1.78
   4--1-D-Ribitylamino-5-aminouracil + 3-4-dihydroxy-2-butanone4-phosphate ⇌ 2 H2O + Phosphate + H+ + 6-7-Dimethyl-8--1-D-ribityllumazine  (cytosol_0)
   Genes: SRA_RS06845

3. 6 7 Dimethyl 8 1 D ribityllumazine 6 7 dimethyl 8 1 D ribityllumazine 2 3 butanediyltransferase, EC 2.5.1.9
   H+ + 2 6-7-Dimethyl-8--1-D-ribityllumazine → Riboflavin + 4--1-D-Ribitylamino-5-aminouracil  (cytosol_0)
   Genes: SRA_RS06855

4. ATP:riboflavin 5'-phosphotransferase, EC 2.7.1.26
   ATP + Riboflavin ⇌ ADP + FMN + H+  (cytosol_0)
   Genes: SRA_RS05325 and SRA_RS05325

5. ATP:FMN adenylyltransferase, EC 2.7.7.2
   ATP + FMN → PPi + FAD  (cytosol_0)
   Genes: SRA_RS05325 and SRA_RS05325

6. GTP 7 8 8 9 dihydrolase diphosphate forming, EC 3.5.4.25
   3 H2O + GTP → PPi + Formate + 3 H+ + 2,5-Diamino-6-(5'-phosphoribosylamino)-4-pyrimidineone  (cytosol_0)
   Genes: SRA_RS06850

7. 2 5 Diamino 6 hydroxy 4 5 phosphoribosylamino pyrimidine 2 aminohydrolase, EC 3.5.4.26
   H2O + H+ + 2,5-Diamino-6-(5'-phosphoribosylamino)-4-pyrimidineone → NH3 + 5-Amino-6--5-phosphoribosylaminouracil  (cytosol_0)
   Genes: SRA_RS06860 and SRA_RS06860

8. 5-amino-6-(5-phosphoribitylamino)uracil:NADP+ 1'-oxidoreductase, EC 1.1.1.193
   NADP + 5-Amino-6--5-phosphoribitylaminouracil ⇌ NADPH + H+ + 5-Amino-6--5-phosphoribosylaminouracil  (cytosol_0)
   Genes: SRA_RS06860